Cell cycle - Caulobacter - Brucella suis ATCC 23445
KEGG pathway bmt04112
Organism: Brucella suis ATCC 23445 (Prokaryotes > Bacteria > Alphaproteobacteria > Brucella)
The steps and any description are KEGG's general ones. This genome's genes are matched to them by orthology.
Class: Cellular Processes > Cell growth and death

Interactions and regulation (reference wiring, genes placed by orthology):
  BSUIS_A0646 [pleC] activates BSUIS_B0607 [pleD] by phosphorylation.
  BSUIS_A0646 [pleC] inhibits BSUIS_B0609 [divK] by dephosphorylation.
  BSUIS_A0646 [pleC] binds BSUIS_A0606 [divJ].
  BSUIS_B0609 [divK] inhibits BSUIS_A1082 [cckA].
  BSUIS_A1082 [cckA] activates BSUIS_A1653 [chpT] by phosphorylation.
  BSUIS_A1653 [chpT] activates BSUIS_A1654 [ctrA] by phosphorylation.
  BSUIS_A1653 [chpT] inhibits BSUIS_B0046 [cpdR] by phosphorylation.
  BSUIS_A1654 [ctrA] induces expression of BSUIS_B0609 [divK], ftsQ, ftsZ, ftsA, ftsW, murG, BSUIS_A0519 [ccrM] and BSUIS_B0607 [pleD].
  BSUIS_A0606 [divJ] activates BSUIS_B0609 [divK] and BSUIS_B0607 [pleD] by phosphorylation.
  dnaA induces expression of dnaB.
  lon inhibits BSUIS_A0519 [ccrM].
  The complex of clpP + clpX inhibits BSUIS_A1654 [ctrA].
  The complex of clpP + clpX inhibits BSUIS_B0046 [cpdR].

Genes:
  lon (BSUIS_A1156): ATP-dependent protease La [K01338; EC 3.4.21.53]
  clpP (BSUIS_A1158): ATP-dependent Clp protease proteolytic subunit [K01358; EC 3.4.21.92]
  dnaA (BSUIS_A0001): chromosomal replication initiator protein DnaA [K02313]
  dnaB (BSUIS_A0476): replicative DNA helicase [K02314; EC 5.6.2.3]
  BSUIS_B0607: diguanylate cyclase (GGDEF) domain [K02488; EC 2.7.7.65]
  murG (BSUIS_A1483): undecaprenyldiphospho-muramoylpentapeptide beta-N-acetylglucosaminyltransferase [K02563; EC 2.4.1.227]
  ftsZ (BSUIS_A1477): cell division protein FtsZ [K03531]
  clpX (BSUIS_A1157): ATP-dependent Clp protease, ATP-binding subunit ClpX [K03544]
  ftsW (BSUIS_A1484): cell division protein FtsW [K03588; EC 2.4.99.28]
  ftsQ (BSUIS_A1479): cell division protein FtsQ [K03589]
  ftsA (BSUIS_A1478): cell division protein FtsA [K03590]
  BSUIS_A0646: PAS domain S-box [K07716; EC 2.7.13.3]
  BSUIS_A0606: integral membrane sensor signal transduction histidine kinase [K11357; EC 2.7.13.3]
  BSUIS_B0609: Hypothetical protein, conserved [K11443]
  BSUIS_A1203: membrane-associated zinc metalloprotease [K11749; EC 3.4.24.-]
  BSUIS_A0519: Modification methylase HinfI [K13581; EC 2.1.1.72]
  BSUIS_A1654: Hypothetical protein [K13584]
  BSUIS_A1082: PAS domain S-box [K13587; EC 2.7.13.3]
  BSUIS_A1653: Hypothetical protein [K13588]
  BSUIS_B0046: Hypothetical protein, conserved [K13589]
